Fructose and mannose metabolism in an organism or community that the file does not name
Subsystem of BOFsensitivity_PA (jdtibochab/sensitivityAnalysis), a genome-scale metabolic model of an organism or community that the file does not name. It holds 16 reactions and 15 genes.

reaction | equation | compartment | EC | gene rule | PMID
ATP:D-mannose 6-phosphotransferase | ATP + D-Mannose → ADP + H+ + D-Mannose 6-phosphate | cytosol | 2.7.1.1, 2.7.1.2 | maker_Scaffold_772-augustus-gene-0.100 | -
D-mannose-6-phosphate aldose-ketose-isomerase | D-Mannose 6-phosphate ⇌ beta-D-Fructose 6-phosphate | cytosol | 5.3.1.8 | GL433858.1.123 | -
ATP:D-fructose-6-phosphate 2-phosphotransferase | ATP + beta-D-Fructose 6-phosphate → ADP + D-Fructose 2,6-bisphosphate + H+ | cytosol | 2.7.1.105 | maker_Scaffold_484-snap-gene-0.42 | -
D-Fructose-2,6-bisphosphate 2-phosphohydrolase | D-Fructose 2,6-bisphosphate + H2O → beta-D-Fructose 6-phosphate + Phosphate | cytosol | 3.1.3.46 | maker_Scaffold_484-snap-gene-0.42 | -
D-Mannose 6-phosphate 1,6-phosphomutase | D-Mannose 6-phosphate ⇌ D-mannose 1-phosphate | cytosol | 5.4.2.8 | genemark_Scaffold_198-abinit-gene-0.37 | -
GTP:alpha-D-mannose-1-phosphate guanylyltransferase | GTP + H+ + D-mannose 1-phosphate → GDP-D-mannose + Diphosphate | cytosol | 2.7.7.13 | genemark_Scaffold_1008-abinit-gene-0.11 | -
ATP:D-mannose 6-phosphotransferase, chloroplast | ATP + D-Mannose → ADP + H+ + D-Mannose 6-phosphate | chloroplast | 2.7.1.1, 2.7.1.2 | maker_Scaffold_772-augustus-gene-0.100 | -
beta-D-Fructose 1,6-bisphosphate 1-phosphohydrolase | beta-D-Fructose 1,6-bisphosphate + H2O → beta-D-Fructose 6-phosphate + Phosphate | cytosol | 3.1.3.11, 3.1.3.37 | maker_Scaffold_992-augustus-gene-0.143 | -
beta-D-Fructose 1,6-bisphosphate 1-phosphohydrolase, chloroplast | beta-D-Fructose 1,6-bisphosphate + H2O → beta-D-Fructose 6-phosphate + Phosphate | chloroplast | 3.1.3.11, 3.1.3.37 | maker_Scaffold_657-augustus-gene-0.60 | -
D-Fructose 2-phosphate phosphatase | beta-D-fructose 2-phosphate + H2O → beta-D-fructose + Phosphate | chloroplast | 3.1.3.- | - | -
ATP:D-fructose 1-phosphotransferase | ATP + beta-D-fructose → ADP + D-fructose 1-phosphate + H+ | chloroplast | 2.7.1.3 | maker_Scaffold_363-snap-gene-0.184 | -
D-Fructose 1-phosphate D-glyceraldehyde-3-phosphate-lyase | D-fructose 1-phosphate ⇌ Dihydroxyacetone phosphate + D-Glyceraldehyde | chloroplast | 4.1.2.13 | (genemark_Scaffold_470-abinit-gene-0.19) or (maker_Scaffold_1691-augustus-gene-0.8) or (maker_Scaffold_225-augustus-gene-0.192) or (maker_Scaffold_708-augustus-gene-0.104) | -
alpha-D-Glucose aldose-ketose-isomerase | alpha-D-glucose ⇌ beta-D-fructose | chloroplast | 5.3.1.5 | genemark_Scaffold_37-abinit-gene-0.8 | -
D-mannose aldose-ketose-isomerase | D-Mannose ⇌ beta-D-fructose | chloroplast | 5.3.1.7 | - | -
D-Glucitol:NADP+ 1-oxidoreductase | NADP+ + D-Sorbitol ⇌ alpha-D-glucose + H+ + NADPH | chloroplast | 1.1.1.21 | maker_Scaffold_719-augustus-gene-0.114 | -
D-glucitol:NAD+ 2-oxidoreductase | NAD+ + D-Sorbitol → beta-D-fructose + H+ + NADH | chloroplast | 1.1.1.14, 1.1.1.15 | maker_Scaffold_368-snap-gene-0.44 | -